Pseudomonas_fluorescens_PfO-1_SEED_model (yw595/SEED): Phenylalanine and Tyrosine Branches from Chorismate
Organism: Pseudomonas fluorescens
7 reactions and 6 genes.

1. L-Tyrosine:2-oxoglutarate aminotransferase, EC 2.6.1.1, 2.6.1.9
   2-Oxoglutarate + L-Tyrosine <-> L-Glutamate + p-hydroxyphenylpyruvate  (cytosol)
   Genes: peg.3161 and peg.929

2. L-Phenylalanine:2-oxoglutarate aminotransferase, EC 2.6.1.1, 2.6.1.9
   2-Oxoglutarate + L-Phenylalanine <-> L-Glutamate + Phenylpyruvate  (cytosol)
   Genes: peg.3161 and peg.929

3. Chorismate pyruvatemutase, EC 5.4.99.5
   Chorismate -> Prephenate  (cytosol)
   Genes: (peg.3162) or (peg.3944)

4. Prephenate:NADP+ oxidoreductase(decarboxylating), EC 1.3.1.13
   NADP + Prephenate -> NADPH + CO2 + p-hydroxyphenylpyruvate  (cytosol)
   Genes: peg.3160

5. L-Aspartate:2-oxoglutarate aminotransferase, EC 2.6.1.57
   Oxaloacetate + Pretyrosine <-> L-Aspartate + Prephenate  (cytosol)
   Genes: peg.3161

6. Prephenate hydro-lyase (decarboxylating), EC 4.2.1.91
   H+ + Prephenate -> H2O + CO2 + Phenylpyruvate  (cytosol)
   Genes: (peg.3162) or (peg.3583)

7. Prephenate:NAD+ oxidoreductase(decarboxylating), EC 1.3.1.43
   NAD + Prephenate -> NADH + CO2 + p-hydroxyphenylpyruvate  (cytosol)
   Genes: peg.3160